One subsystem of filtered-Reactions.tbl (DriesClose/Validation-PaRMMoSaHN), a genome-scale metabolic model of an organism or community that the file does not name: 36 reactions and 21 genes.

- H2O + ATP -> Phosphate + H+ + ADP in the cytosol. ATP phosphohydrolase (protein-secreting) (EC 7.1.2.2, 3.6.3.14), encoded by (MAHDIM_10025 and MAHDIM_10035) or MAHDIM_01930 or MAHDIM_01935 or MAHDIM_02195 or MAHDIM_02200 or MAHDIM_04295 or MAHDIM_04320 or MAHDIM_05785 or MAHDIM_05940 or MAHDIM_07255 or MAHDIM_07260 or MAHDIM_09680 or MAHDIM_09685 or MAHDIM_10005 or MAHDIM_10190.
- H2O + NAD -> 2 H+ + AMP + Nicotinamide ribonucleotide in the cytosol. NAD+ phosphohydrolase (EC 3.6.1.23, 3.6.1.9, 3.6.1.19), encoded by MAHDIM_01495.
- H2O + UTP -> Phosphate + H+ + UDP in the cytosol. UTP phosphohydrolase (EC 3.6.1.15), encoded by MAHDIM_05940.
- H2O + FAD -> 2 H+ + AMP + FMN in the cytosol. FAD nucleotidohydrolase (EC 3.6.1.23, 3.6.1.9, 3.6.1.19), encoded by MAHDIM_01495.
- H2O + UDP-glucose -> 2 H+ + UMP + Glucose-1-phosphate in the cytosol. UDP-glucose glucophosphohydrolase (EC 3.6.1.23, 3.6.1.9, 3.6.1.19), encoded by MAHDIM_01495.
- H2O + GTP -> Phosphate + H+ + GDP in the cytosol. GTP phosphohydrolase (vesicle-releasing) (EC 3.6.1.15), encoded by MAHDIM_05940.
- H2O + GTP -> PPi + 2 H+ + GMP in the cytosol. GTP diphosphohydrolase (diphosphate-forming) (EC 3.6.1.23, 3.6.1.9, 3.6.1.19), encoded by MAHDIM_01495.
- H2O + 3-phosphoadenylylsulfate -> 2 H+ + Adenosine 3-5-bisphosphate + Sulfate in the cytosol. 3'-phosphoadenylyl-sulfate sulfohydrolase (EC 3.6.1.23, 3.6.1.9, 3.6.1.19), encoded by MAHDIM_01495.
- H2O + CTP -> Phosphate + H+ + CDP in the cytosol. CTP phosphohydrolase (EC 3.6.1.15), encoded by MAHDIM_05940.
- CDP + trdrd -> H2O + dCDP + trdox in the cytosol. 2'-Deoxycytidine diphosphate:oxidized-thioredoxin 2'-oxidoreductase (EC 1.17.4.1), encoded by MAHDIM_05965 and MAHDIM_05970.
- H2O + trdox + 2'-Deoxyribonucleoside diphosphate <-> trdrd + Ribonucleoside diphosphate in the cytosol. 2'-Deoxyribonucleoside diphosphate:oxidized-thioredoxin 2'-oxidoreductase (EC 1.17.4.1), encoded by MAHDIM_05965 and MAHDIM_05970.
- ADP + trdrd -> H2O + dADP + trdox in the cytosol. 2'-Deoxyadenosine 5'-diphosphate:oxidized-thioredoxin 2'-oxidoreductase (EC 1.17.4.1), encoded by MAHDIM_05965 and MAHDIM_05970.
- GDP + trdrd -> H2O + dGDP + trdox in the cytosol. 2'-Deoxyguanosine 5'-diphosphate:oxidized-thioredoxin 2'-oxidoreductase (EC 1.17.4.1), encoded by MAHDIM_05965 and MAHDIM_05970.
- UDP + trdrd -> H2O + dUDP + trdox in the cytosol. 2'-Deoxyuridine 5'-diphosphate:oxidized-thioredoxin 2'-oxidoreductase (EC 1.17.4.1), encoded by MAHDIM_05965 and MAHDIM_05970.
- H+ + ATP + dUMP <-> ADP + dUDP in the cytosol. ATP:dUMP phosphotransferase (EC 2.7.4.12, 2.7.4.13, 2.7.4.9), encoded by MAHDIM_02620.
- H2O + TPP -> Phosphate + 2 H+ + Thiamine phosphate in the cytosol. Thiamin diphosphate phosphohydrolase (EC 3.6.1.15), encoded by MAHDIM_05940.
- H2O + UTP -> PPi + 2 H+ + UMP in the cytosol. Uridine triphosphate pyrophosphohydrolase (EC 3.6.1.23, 3.6.1.9, 3.6.1.19), encoded by MAHDIM_01495.
- H2O + ITP -> Phosphate + H+ + IDP in the cytosol. ITP phosphohydrolase (EC 3.6.1.15), encoded by MAHDIM_05940.
- H2O + ITP -> PPi + 2 H+ + IMP in the cytosol. Inosine 5'-triphosphate pyrophosphohydrolase (EC 3.6.1.23, 3.6.1.9, 3.6.1.19), encoded by MAHDIM_01495.
- H2O + dGTP -> PPi + 2 H+ + dGMP in the cytosol. 2'-Deoxyguanosine 5'-triphosphate diphosphohydrolase (EC 3.6.1.23, 3.6.1.9, 3.6.1.19), encoded by MAHDIM_01495.
- H+ + ATP + dTMP <-> ADP + dTDP in the cytosol. ATP:dTMP phosphotransferase (EC 2.7.4.12, 2.7.4.13, 2.7.4.9), encoded by MAHDIM_02620 or MAHDIM_11015.
- H2O + dUTP -> PPi + 2 H+ + dUMP in the cytosol. dUTP nucleotidohydrolase (EC 3.6.1.23, 3.6.1.9, 3.6.1.19), encoded by MAHDIM_01495.
- H2O + NTP -> Phosphate + H+ + NDP in the cytosol. NTP phosphohydrolase (EC 3.6.1.15), encoded by MAHDIM_05940.
- H2O + dUTP -> Phosphate + H+ + dUDP in the cytosol. dUTP nucleotidohydrolase (EC 3.6.1.15), encoded by MAHDIM_05940.
- H2O + XTP -> PPi + 2 H+ + XMP in the cytosol. XTP pyrophosphohydrolase (EC 3.6.1.23, 3.6.1.9, 3.6.1.19), encoded by MAHDIM_01495.
- H2O + Deamido-NAD -> 2 H+ + AMP + Nicotinate ribonucleotide in the cytosol. Deamino-NAD+ nucleotidohydrolase (EC 3.6.1.23, 3.6.1.9, 3.6.1.19), encoded by MAHDIM_01495.
- H2O + Dephospho-CoA -> 2 H+ + AMP + Phosphopantetheine in the cytosol. Dephospho-CoA nucleotidohydrolase (EC 3.6.1.23, 3.6.1.9, 3.6.1.19), encoded by MAHDIM_01495.
- H2O + dITP -> PPi + 2 H+ + dIMP in the cytosol. 2'-Deoxyinosine-5'-triphosphate pyrophosphohydrolase (EC 3.6.1.23, 3.6.1.9, 3.6.1.19), encoded by MAHDIM_01495.
- H2O + Dinucleotide -> 2 Mononucleotide in the cytosol. Dinucleotide nucleotidohydrolase (EC 3.6.1.23, 3.6.1.9, 3.6.1.19), encoded by MAHDIM_01495.
- H2O + dITP -> Phosphate + H+ + dIDP in the cytosol. nucleoside-triphosphatase (dITP) (EC 3.6.1.15), encoded by MAHDIM_05940.
- H2O + XTP -> Phosphate + H+ + XDP in the cytosol. nucleoside-triphosphatase (XTP) (EC 3.6.1.15), encoded by MAHDIM_05940.
- H2O + dGTP -> Phosphate + H+ + dGDP in the cytosol. nucleoside triphosphate phosphohydrolase (EC 3.6.1.15), encoded by MAHDIM_05940.
- H2O + dATP -> Phosphate + H+ + dADP in the cytosol. nucleoside triphosphate phosphohydrolase (EC 3.6.1.15), encoded by MAHDIM_05940.
- H2O + dCTP -> Phosphate + H+ + dCDP in the cytosol. nucleoside triphosphate phosphohydrolase (EC 3.6.1.15), encoded by MAHDIM_05940.
- H2O + 6-Thioinosine-5'-triphosphate -> PPi + H+ + 6-Thioinosine 5'-monophosphate in the cytosol. inosine triphosphate pyrophosphatase (EC 3.6.1.23, 3.6.1.9, 3.6.1.19), encoded by MAHDIM_01495.
- H2O + TTP -> Phosphate + H+ + dTDP in the cytosol. NUCLEOSIDE-TRIPHOSPHATASE-RXN (EC 3.6.1.15), encoded by MAHDIM_05940.

Genes: MAHDIM_10025, MAHDIM_10035, MAHDIM_01930, MAHDIM_01935, MAHDIM_02195, MAHDIM_02200, MAHDIM_04295, MAHDIM_04320, MAHDIM_05785, MAHDIM_05940, MAHDIM_07255, MAHDIM_07260, MAHDIM_09680, MAHDIM_09685, MAHDIM_10005, MAHDIM_10190, MAHDIM_01495, MAHDIM_02620, MAHDIM_11015, MAHDIM_05965, MAHDIM_05970

Subsystem: pyrimidine deoxyribonucleotides de novo biosynthesis III